AGORA 1.03 Bacillus endophyticus 2102: Vitamin B2 metabolism
Organism: Bacillus endophyticus 2102
15 reactions and 19 genes.

1. 3,4-Dihydroxy-2-butanone-4-phosphate synthase (DB4PS), EC 4.1.99.12
   D-ribulose 5-phosphate(2-) -> 3,4-dihydroxy-2-butanone 4-phosphate + Formate + proton  (cytosol)
   Genes: 1196029.3.peg.2458

2. riboflavin synthase (RBFSa), EC 2.5.1.78, 2.5.1.9
   4-(1-D-Ribitylamino)-5-aminouracil + 3,4-dihydroxy-2-butanone 4-phosphate -> 6,7-Dimethyl-8-(1-D-ribityl)lumazine + 2 Water + hydrogenphosphate  (cytosol)
   Genes: 1196029.3.peg.2459

3. riboflavin synthase (RBFSb), EC 2.5.1.9
   2 6,7-Dimethyl-8-(1-D-ribityl)lumazine -> 4-(1-D-Ribitylamino)-5-aminouracil + Riboflavin  (cytosol)
   Genes: 1196029.3.peg.2457

4. flavin reductase (NAD) (FLVRx), EC 1.5.1.36, 1.5.1.41
   proton + Nicotinamide adenine dinucleotide - reduced + Riboflavin -> Nicotinamide adenine dinucleotide + Reduced riboflavin  (cytosol)
   Genes: g.25385.CDS.1621

5. Riboflavin Kinase (RBFK), EC 2.7.1.26
   ATP + Riboflavin -> ADP + FMN + proton  (cytosol)
   Genes: 1196029.3.peg.1379 or 1196029.3.peg.3777 or 1196029.3.peg.649

6. FMN Adenylyltransferase (FMNAT), EC 2.7.7.2
   ATP + FMN + proton -> Flavin adenine dinucleotide oxidized + Diphosphate  (cytosol)
   Genes: 1196029.3.peg.1379 or 1196029.3.peg.3777 or 1196029.3.peg.649

7. FMN reductase (FMNRx), EC 1.5.1.-, 1.5.1.36, 1.5.1.39
   FMN + proton + Nicotinamide adenine dinucleotide - reduced -> Reduced FMN + Nicotinamide adenine dinucleotide  (cytosol)
   Genes: g.25385.CDS.775

8. Ferroxidase (FERO), EC 1.16.3.1
   4 Fe2+ + 4 proton + O2 -> 4 Fe3+ + 2 Water  (cytosol)
   Genes: g.25385.CDS.440

9. GTP cyclohydrolase II (GTPCII)
   GTP + 3 Water -> 2,5-Diamino-6-hydroxy-4-(5-phosphoribosylamino)-pyrimidine + Formate + 2 proton + Diphosphate  (cytosol)
   Genes: g.25385.CDS.2942

10. diaminohydroxyphosphoribosylaminopyrimidine deaminase (DHPPDA)
   2,5-Diamino-6-hydroxy-4-(5-phosphoribosylamino)-pyrimidine + Water + proton -> 5-Amino-6-(5-phosphoribosylamino)uracil + Ammonium  (cytosol)
   Genes: (g.25385.CDS.2884 and g.25385.CDS.2884) or g.25385.CDS.2132

11. 5-amino-6-(5-phosphoribosylamino)uracil reductase (APRAUR), EC 1.1.1.193
   5-Amino-6-(5-phosphoribosylamino)uracil + proton + Nicotinamide adenine dinucleotide phosphate - reduced -> 5-Amino-6-(5-phosphoribitylamino)uracil + Nicotinamide adenine dinucleotide phosphate  (cytosol)
   Genes: 1196029.3.peg.2456

12. GTP cyclohydrolase II (25drapp) (GTPCII2), EC 3.5.4.25
   GTP + 3 Water -> 2,5-Diamino-6-(ribosylamino)-4-(3H)-pyrimidinone 5-phosphate + Formate + 2 proton + Diphosphate  (cytosol)
   Genes: 1196029.3.peg.2458

13. diaminohydroxyphosphoribosylaminopryrimidine deaminase (25drapp) (DHPPDA2), EC 3.5.4.26
   2,5-Diamino-6-(ribosylamino)-4-(3H)-pyrimidinone 5-phosphate + Water + proton -> 5-Amino-6-(5-phosphoribosylamino)uracil + Ammonium  (cytosol)
   Genes: 1196029.3.peg.2456

14. GTP diphosphokinase (GTPDPK), EC 2.7.6.5
   ATP + GTP -> AMP + Guanosine 3-diphosphate 5-triphosphate + proton  (cytosol)
   Genes: g.25385.CDS.914 or (g.25385.CDS.4678 or g.25385.CDS.2105 or g.25385.CDS.3004)

15. 5-Nucleotidase (dTMP) (NTD5_a), EC 3.1.3.35, 3.1.3.5, 3.1.3.89
   Water + NMN -> hydrogenphosphate + N-Ribosylnicotinamide  (cytosol)
   Genes: g.25385.CDS.4003 or g.25385.CDS.2308